One subsystem of KBase model GCF_000500935.1, a genome-scale metabolic model of Spiroplasma apis B31: 3 reactions and 3 genes.
The model file names no subsystems; reactions are grouped by the subsystem or pathway that their identifiers have in BiGG, VMH, KEGG or MetaCyc, so a group may be only a fragment of its pathway.

1. D-Mannitol-1-phosphate:NAD+ 5-oxidoreductase, EC 1.1.1.17
   NAD + D-mannitol-1-phosphate <-> NADH + H+ + D-fructose-6-phosphate  (cytosol)
   Genes: SAPIS_RS00760

2. Arbutin 6-phosphate glucohydrolase, EC 3.2.1.86
   H2O + Arbutin-6P <-> D-glucose-6-phosphate + Quinol  (cytosol)
   Genes: SAPIS_RS02695 and SAPIS_RS02215

3. allantoate amidohydrolase, EC 3.5.3.9
   CO2 + 2 NH3 + Ureidoglycolate -> 2 H2O + 2 H+ + Allantoate  (cytosol)

Subsystem: Alternate Carbon Metabolism